One subsystem of AGORA2 Salmonella enterica subsp enterica serovar Enteritidis str 576709, a genome-scale metabolic model of Salmonella enterica subsp enterica serovar Enteritidis str 576709, version 2.01: 8 reactions and 7 genes.

- N-Acetyl-D-galactosaminyl-1,4-beta-N-acetylneuraminyl-2,3-alpha-D- galactosyl-1,4-beta-D-glucosylceramide + H2O ⇌ N-acetylneuraminate + GA2 in the cytosol. N-Acetyl-D-galactosaminyl-(N-acetylneuraminyl)-D-galactosyl-D-glucosylceramide Hydrolase, encoded by WP_000871548.1 or SEEE6709_RS42075.
- beta-D-Galactosyl-1,4-beta-D-glucosylceramide + N-acetylneuraminate ⇌ alpha-N-acetylneuraminosyl-(2->3)-beta-D-galactosyl-(1->4)-beta-D-glucosylceramide(1-) + H2O in the cytosol. (N-Acetylneuraminyl)-D-galactosyl-D-glucosylceramide hydrolase, encoded by SEEE6709_RS42075 or WP_000871548.1.
- N-acetylneuraminosyl-D-galactosyl-N-acetyl-D-galactosaminyl-(N-acetylneuraminosyl)-D-galactosyl-D-glucosylceramide dianion + H2O → N-acetylneuraminate + ganglioside GM1 in the cytosol. Sialidase, Cytosol (Neu2), encoded by SEEE6709_RS42075 or WP_000871548.1.
- H+ + Palmitoyl-CoA (n-C16:0CoA) + L-serine → (2S)-1-hydroxy-3-oxooctadecan-2-aminium + CO2 + CoA in the cytosol. Serine C-Palmitoyltransferase (EC 2.3.1.50), encoded by WP_000149710.1. KEGG R01281; MetaNetX MNXR104347.
- N-methylethanolaminium phosphate(1-) + S-Adenosyl-L-methionine ⇌ Phosphodimethylethanolamine + S-Adenosyl-L-homocysteine + 2 H+ in the cytosol. S-Adenosyl-L-Methionine:Methylethanolamine Phosphate N-Methyltransferase (EC 2.1.1.103), encoded by WP_000138962.1. KEGG R06868; MetaNetX MNXR105385.
- Phosphodimethylethanolamine + S-Adenosyl-L-methionine ⇌ S-Adenosyl-L-homocysteine + choline phosphate(1-) in the cytosol. S-Adenosyl-L-Methionine:Phosphodimethylethanolamine N-Methyltransferase (EC 2.1.1.103), encoded by WP_000138962.1. KEGG R06869; MetaNetX MNXR105386.
- H2O + sphingomyelin betaine → choline phosphate(1-) + N-acylsphingosine + H+ in the cytosol. Sphingomyelin Phosphodiesterase (EC 3.1.4.12), encoded by WP_000589389.1 or SEEE6709_RS29780.
- N-acylsphingosine + Phosphatidylcholine → diglyceride + sphingomyelin betaine in the cytosol. Sphingomyelin Synthase (Homo Sapiens), encoded by WP_000458887.1. MetaNetX MNXR104453.

Genes: WP_000871548.1, SEEE6709_RS42075, WP_000589389.1, SEEE6709_RS29780, WP_000149710.1, WP_000458887.1, WP_000138962.1

Subsystem: Sphingolipid metabolism